One subsystem of Lactobacillus crispatus strain VMC5 (Tjmoutinho/Lactobacillus), a genome-scale metabolic model of Lactobacillus crispatus: 4 reactions and 2 genes.
The model file names no subsystems; reactions are grouped by the subsystem or pathway that their identifiers have in BiGG, VMH, KEGG or MetaCyc, so a group may be only a fragment of its pathway.

- H2O + NAD + Geranial <-> NADH + 2 H+ + Geranic acid in the cytosol. rxn07875 (EC 1.2.1.-, 1.2.1.86), encoded by 47770_._31_._peg_._2021.
- 3-Hydroxy-3-(4-methylpent-3-en-1-yl)glutaryl-CoA <-> Acetate + 7-Methyl-3-oxo-6-octenoyl-CoA in the cytosol. 3-hydroxy-3-(4-methylpent-3-en-1-yl)glutaryl-CoA acetate-lyase (7-methyl-3-oxooct-6-enoyl-CoA-forming) (EC 4.1.3.26, 4.1.3.4), encoded by 47770_._31_._peg_._709.
- H2O + NAD + (R)-(+)-Citronellal <-> NADH + 2 H+ + Citronellate in the cytosol. rxn07876 (EC 1.2.1.-), encoded by 47770_._31_._peg_._2021.
- H2O + NAD + (S)-(-)-Citronellal <-> NADH + 2 H+ + Citronellate in the cytosol. rxn07885 (EC 1.2.1.-), encoded by 47770_._31_._peg_._2021.

Genes: 47770_._31_._peg_._2021, 47770_._31_._peg_._709

Subsystem: Geraniol degradation